Fatty Acid Metabolism in an organism or community that the file does not name
Subsystem of SRR9220241.asm1 (Gibbons-Lab/2021_microbiome_course_data), a genome-scale metabolic model of an organism or community that the file does not name. It holds 59 reactions and 11 genes.
The model file names no subsystems; reactions are grouped by the subsystem or pathway that their identifiers have in BiGG, VMH, KEGG or MetaCyc, so a group may be only a fragment of its pathway.

- 3-Hydroxypentoyl-CoA + NADP+ -> 3 Oxopentanoyl CoA + H+ + NADPH in the cytosol. 3R 3 Hydroxypentanoyl CoA reductase, encoded by k141_0_239.
- 3 Oxopentanoyl CoA + CoA -> Acetyl-CoA + Propanoyl-CoA in the cytosol. 3 Oxopentanoyl CoA thiolase, no gene assigned.
- Acetyl-CoA + 8 H+ + 3 Malonyl CoA + 6 NADPH -> 3 CO2 + 4 CoA + 2 H2O + 6 NADP+ + Octanoate (n-C8:0) in the cytosol. Fatty acid synthase  n C80   lumped reaction (EC 2.3.1.85), encoded by k141_18_275. MetaNetX MNXR99416.
- 3 H+ + Malonyl CoA + 2 NADPH + Octanoate (n-C8:0) -> CO2 + CoA + Decanoate (n-C10:0) + H2O + 2 NADP+ in the cytosol. Fatty acid synthase  n C100 (EC 2.3.1.85), encoded by k141_18_275. MetaNetX MNXR99382.
- Decanoate (n-C10:0) + 3 H+ + Malonyl CoA + 2 NADPH -> CO2 + CoA + Dodecanoate (n-C12:0) + H2O + 2 NADP+ in the cytosol. Fatty acid synthase  n C120 (EC 2.3.1.85), encoded by k141_18_275. MetaNetX MNXR99386.
- Dodecanoate (n-C12:0) + 3 H+ + Malonyl CoA + 2 NADPH -> CO2 + CoA + H2O + 2 NADP+ + Tetradecanoate (n-C14:0) in the cytosol. Fatty acid synthase  n C140 (EC 2.3.1.85), encoded by k141_18_275. MetaNetX MNXR99390.
- ATP + 7 CoA + 6 FAD + 6 H2O + 6 NAD+ + Tetradecanoate (n-C14:0) -> 7 Acetyl-CoA + AMP + 6 FADH2 + 6 H+ + 6 NADH + Diphosphate in the cytosol. Fatty acid oxidation (tetradecanoate), encoded by k141_0_239. MetaNetX MNXR99245.
- 3 H+ + Malonyl CoA + 2 NADPH + Tetradecanoate (n-C14:0) -> CO2 + CoA + H2O + Hexadecanoate (n-C16:0) + 2 NADP+ in the cytosol. Fatty acid synthase  n C160 (EC 2.3.1.85), encoded by k141_18_275. MetaNetX MNXR99396.
- ATP + 8 CoA + 7 FAD + 7 H2O + Hexadecanoate (n-C16:0) + 7 NAD+ -> 8 Acetyl-CoA + AMP + 7 FADH2 + 7 H+ + 7 NADH + Diphosphate in the cytosol. Fatty acid oxidation (n-C16:0), encoded by k141_0_239. MetaNetX MNXR99257.
- 3 H+ + Hexadecanoate (n-C16:0) + Malonyl CoA + 2 NADPH -> CO2 + CoA + H2O + 2 NADP+ + Octadecanoate (n-C18:0) in the cytosol. Fatty acid synthase  n C180 (EC 2.3.1.85), encoded by k141_18_275. MetaNetX MNXR99402.
- ATP + 9 CoA + 8 FAD + 8 H2O + 8 NAD+ + Octadecanoate (n-C18:0) -> 9 Acetyl-CoA + AMP + 8 FADH2 + 8 H+ + 8 NADH + Diphosphate in the cytosol. Fatty acid oxidation (octadecanoate), encoded by k141_0_239. MetaNetX MNXR99259.
- 4 H+ + Hexadecanoate (n-C16:0) + Malonyl CoA + 3 NADPH + O2 -> CO2 + CoA + 3 H2O + 3 NADP+ + Octadecenoate (n-C18:1) in the cytosol. Fatty acid synthase  n C181, encoded by k141_18_275. MetaNetX MNXR99406.
- ATP + 9 CoA + 7 FAD + 8 H2O + 8 NAD+ + Octadecenoate (n-C18:1) -> 9 Acetyl-CoA + AMP + 7 FADH2 + 8 H+ + 8 NADH + Diphosphate in the cytosol. FAO10, encoded by k141_0_239. MetaNetX MNXR99246.
- 4 H+ + Malonyl CoA + 3 NADPH + O2 + Tetradecanoate (n-C14:0) -> CO2 + CoA + 3 H2O + Hexadecenoate (n-C16:1) + 3 NADP+ in the cytosol. Fatty acid synthase  n C161, encoded by k141_18_275. MetaNetX MNXR99400.
- ATP + 8 CoA + 6 FAD + 7 H2O + Hexadecenoate (n-C16:1) + 7 NAD+ -> 8 Acetyl-CoA + AMP + 6 FADH2 + 7 H+ + 7 NADH + Diphosphate in the cytosol. FAO11, encoded by k141_0_239. MetaNetX MNXR99247.
- ATP + CoA + Dodecanoate (n-C12:0) -> AMP + Dodecanoyl-CoA (n-C12:0CoA) + Diphosphate in the cytosol. Long-Chain-Fatty-Acid Coenzyme A Ligase, encoded by k141_0_290 or k141_0_473 or k141_11_1 or k141_16_99.
- H+ + NADPH + O2 + Stearoyl-CoA (n-C18:0CoA) -> 2 H2O + NADP+ + Octadecenoyl-CoA (n-C18:1CoA) in the cytosol. Stearoyl CoA desaturase  n C180CoA   n C181CoA (EC 1.14.19.1), no gene assigned. MetaNetX MNXR97240.
- H2O + Hep 2 enoyl CoA <-> 3 Hydroxyheptanoyl CoA in the cytosol. 3 hydroxyacyl CoA dehydratase  3 hydroxyheptanoyl CoA, encoded by k141_0_239.
- 3 Hydroxyheptanoyl CoA + NAD+ -> 3 oxoheptanoyl CoA + H+ + NADH in the cytosol. 3 hydroxyacyl CoA dehydrogenase   3 oxoheptaryl CoA, encoded by k141_0_239.
- H2O + Nona 2 enoyl CoA <-> 3 Hydroxynonanoyl CoA in the cytosol. 3 hydroxyacyl CoA dehydratase  3 hydroxynonanoyl CoA, encoded by k141_0_239.
- 3 Hydroxynonanoyl CoA + NAD+ -> 3 Oxononanoyl CoA + H+ + NADH in the cytosol. 3 hydroxyacyl CoA dehydrogenase  3 oxononaryl CoA, encoded by k141_0_239.
- H2O + Phenyl deca 2 enoyl CoA <-> 3 Hydroxyphenyldecanoyl CoA in the cytosol. 3 hydroxyacyl CoA dehydratase  3 hydroxyphenyldecanoyl CoA, encoded by k141_0_239.
- 3 Hydroxyphenyldecanoyl CoA + NAD+ -> 3 Oxophenyldecanoyl CoA + H+ + NADH in the cytosol. 3 hydroxyacyl CoA dehydrogenase  3 oxophenydecanoyl CoA, encoded by k141_0_239.
- H2O + Phenyl nona 2 enoyl CoA <-> 3 Hydroxyphenylnonanoyl CoA in the cytosol. 3 hydroxyacyl CoA dehydratase  3 hydroxyphenylnonanoyl CoA, encoded by k141_0_239.
- 3 Hydroxyphenylnonanoyl CoA + NAD+ -> 3 Oxophenylnonanoyl CoA + H+ + NADH in the cytosol. 3 hydroxyacyl CoA dehydrogenase  3 oxophenynonanoyl CoA, encoded by k141_0_239.
- H2O + Phenyl octa 2 enoyl CoA <-> 3 Hydroxyphenyloctanoyl CoA in the cytosol. 3 hydroxyacyl CoA dehydratase  3 hydroxyphenyloctanoyl CoA, encoded by k141_0_239.
- 3 Hydroxyphenyloctanoyl CoA + NAD+ -> 3 Oxophenyloctanoyl CoA + H+ + NADH in the cytosol. 3 hydroxyacyl CoA dehydrogenase  3 oxophenyoctanoyl CoA, encoded by k141_0_239.
- H2O + Phenyl hepta 2 enoyl CoA <-> 3 Hydroxyphenylheptanoyl CoA in the cytosol. 3 hydroxyacyl CoA dehydratase  3 hydroxyphenylheptanoyl CoA, encoded by k141_0_239.
- 3 Hydroxyphenylheptanoyl CoA + NAD+ -> 3 Oxophenylheptanoyl CoA + H+ + NADH in the cytosol. 3 hydroxyacyl CoA dehydrogenase  3 oxophenyheptanoyl CoA, encoded by k141_0_239.
- H2O + Phenyl hexa 2 enoyl CoA <-> 3 Hydroxyphenylhexanoyl CoA in the cytosol. 3 hydroxyacyl CoA dehydratase  3 hydroxyphenylhexanoyl CoA, encoded by k141_0_239.
- 3 Hydroxyphenylhexanoyl CoA + NAD+ -> 3 Oxophenylhexanoyl CoA + H+ + NADH in the cytosol. 3 hydroxyacyl CoA dehydrogenase  3 oxophenyhexanoyl CoA, encoded by k141_0_239.
- H2O + Phenyl pent 2 enoyl CoA <-> 3 Hydroxyphenylpentanoyl CoA in the cytosol. 3 hydroxyacyl CoA dehydratase  3 hydroxyphenylpentanoyl CoA, encoded by k141_0_239.
- 3 Hydroxyphenylpentanoyl CoA + NAD+ -> 3 Oxophenylpentanoyl CoA + H+ + NADH in the cytosol. 3 hydroxyacyl CoA dehydrogenase  3 oxophenypentanoyl CoA, encoded by k141_0_239.
- H2O + 4 Phenyl but 2 enoyl CoA <-> 3 Hydroxyphenylbutanoyl CoA in the cytosol. 3 hydroxyacyl CoA dehydratase  3 hydroxyphenylbutyryl CoA, encoded by k141_0_239.
- 3 Hydroxyphenylbutanoyl CoA + NAD+ -> 3 Oxophenylbutanoyl CoA + H+ + NADH in the cytosol. 3 hydroxyacyl CoA dehydrogenase  3 oxophenybutyryl CoA, encoded by k141_0_239.
- 6 acetylthiohex 2 enoyl CoA + H2O <-> 3 Hydroxy 6 acetylthiohexanoyl CoA in the cytosol. 3 hydroxyacyl CoA dehydratase  3 hydroxy 6 acetylthiohexanoyl CoA, encoded by k141_0_239.
- 3 Hydroxy 6 acetylthiohexanoyl CoA + NAD+ -> 3 Oxo 6 acetylthiohexanoyl CoA + H+ + NADH in the cytosol. 3 hydroxyacyl CoA dehydrogenase  3 oxo 6acetylthiohexanoyl CoA, encoded by k141_0_239.
- S 3 hydroxy 7Z tetradecenyl CoA <-> H2O + Trans cis tetradeca 2 7 dienoyl CoA in the cytosol. 3 hydroxyacyl CoA dehydratase  3 hydroxy  7Z  tetradecenyl CoA, encoded by k141_0_239.
- S 3 hydroxy 5Z dodedecenyl CoA <-> Trans cis dodedeca 2 5 dienoyl CoA + H2O in the cytosol. 3 hydroxyacyl CoA dehydratase  3 hydroxy  5Z  dodedecenyl CoA, encoded by k141_0_239.
- 3-hydroxy-(5Z)-dodecenoyl-CoA <-> H2O + Trans cis tetradeca 2 5 dienoyl CoA in the cytosol. 3 hydroxyacyl CoA dehydratase  3 hydroxy  5Z  tetradecenyl CoA, encoded by k141_0_239.
- S 3 hydroxy 5Z 8Z tetradecedienyl CoA <-> H2O + Trans cis cis tetradec 2 5 8 trienoyl CoA in the cytosol. 3 hydroxyacyl CoA dehydratase  3 hydroxy  5Z 8Z  tetradec dienyl CoA, encoded by k141_0_239.
- S 3 hydroxy 6Z dodedecenyl CoA <-> Trans cis dodedec 2 6 dienoyl CoA + H2O in the cytosol. 3 hydroxyacyl CoA dehydratase  3 hydroxy  6Z  dodedecenyl CoA, encoded by k141_0_239.
- 3 Hydroxy 4Z decenoyl CoA <-> 2 trans 4 cis decadienoyl CoA + H2O in the cytosol. 3 hydroxyacyl CoA dehydratase  3 hydroxy  4Z  decenyl CoA, encoded by k141_0_239.
- 2 trans 4 cis decadienoyl CoA + H+ + NADPH -> Trans-Dec-2-enoyl-CoA + NADP+ in the cytosol. 2 4 dienoyl CoA reductase, encoded by k141_7_53.
- H2O + Linoleic coenzyme A -> CoA + H+ + Linoleic acid (all cis C18:2) n-6 in the cytosol. Linoleoyl-CoA hydrolase (18:2(9Z,12Z)) (EC 3.1.2.2), encoded by k141_18_442. Rhea 40143, 40144; KEGG R08177; MetaNetX MNXR99136.
- ATP + CoA + Tetradecenoate (n-C14:1) -> AMP + Diphosphate + Tetradecenoyl-CoA (n-C14:1CoA) in the cytosol. Fatty acid  CoA ligase  tetradecenoate (EC 6.2.1.3), encoded by k141_0_290 or k141_0_352 or k141_0_473 or k141_11_1 or k141_16_99. MetaNetX MNXR99148.
- ATP + CoA + Hexanoate (n-C6:0) -> AMP + Hexanoyl-CoA (n-C6:0CoA) + Diphosphate in the cytosol. Fatty acid  CoA ligase  hexanoate, no gene assigned.
- S 3 hydroxy 7Z tetradecenyl CoA + NAD+ -> 3 oxo 7Z tetradecenyl CoA + H+ + NADH in the cytosol. 3 hydroxyacyl CoA dehydrogenase  3 oxo  7Z  tetradecenyl CoA, encoded by k141_0_239.
- S 3 hydroxy 5Z dodedecenyl CoA + NAD+ -> 3 oxo 5Z dodedecenyl CoA + H+ + NADH in the cytosol. 3 hydroxyacyl CoA dehydrogenase  3 oxo  5Z  dodedecenyl CoA, encoded by k141_0_239.
- 3-hydroxy-(5Z)-dodecenoyl-CoA + NAD+ -> 3 oxo 5Z tetradecenyl CoA + H+ + NADH in the cytosol. 3 hydroxyacyl CoA dehydrogenase  3 oxo  5Z  tetradecenyl CoA, encoded by k141_0_239.
- S 3 hydroxy 5Z 8Z tetradecedienyl CoA + NAD+ -> 3 oxo 5Z 8Z tetradec dienyl CoA + H+ + NADH in the cytosol. 3 hydroxyacyl CoA dehydrogenase  3 oxo  5Z 8Z  tetradec dienyl CoA, encoded by k141_0_239.
- S 3 hydroxy 6Z dodedecenyl CoA + NAD+ -> 3 oxo 6Z dodedecenyl CoA + H+ + NADH in the cytosol. 3 hydroxyacyl CoA dehydrogenase  3 oxo  6Z  dodedecenyl CoA, encoded by k141_0_239.
- 3 Hydroxy 4Z decenoyl CoA + NAD+ -> 3 oxo 4Z decenoyl CoA + H+ + NADH in the cytosol. 3 hydroxyacyl CoA dehydrogenase  3 oxo  4Z  decenyl CoA, encoded by k141_0_239.
- H2O + Vaccenyl coenzyme A -> CoA + H+ + Vaccenic acid in the cytosol. Palmitoyl Coenzyme A Hydrolase, encoded by k141_18_442.
- H+ + Malonyl CoA -> Acetyl-CoA + CO2 in the cytosol. Malonyl-CoA Decarboxylase cytoplasmic (EC 4.1.1.9), encoded by k141_18_273 and k141_18_274. Rhea 18781, 18782; KEGG R00233; MetaNetX MNXR101412.
- H2O + Pentanoyl-CoA -> CoA + H+ + Pentanoate in the cytosol. Fatty acid CoA thioesterase  pentanoate, encoded by k141_18_442.
- ATP + CoA + Pentanoate -> AMP + Diphosphate + Pentanoyl-CoA in the cytosol. Fatty acid  CoA ligase  pentanoate, no gene assigned.
- H2O + Heptanoyl-COA -> CoA + H+ + Heptanoate in the cytosol. Fatty acid CoA thioesterase  heptanoate, encoded by k141_18_442.
- ATP + CoA + Heptanoate -> AMP + Heptanoyl-COA + Diphosphate in the cytosol. Acyl-CoA synthetase (7:0), encoded by k141_0_352 or k141_16_99.

Genes: k141_7_53, k141_0_239, k141_18_442, k141_0_290, k141_0_352, k141_0_473, k141_11_1, k141_16_99, k141_18_275, k141_18_273, k141_18_274